One subsystem of Path2Models BMID000000141388, a genome-scale metabolic model of Achromobacter xylosoxidans (strain A8): 45 reactions and 39 genes.
The model assigns no subsystems; reactions are grouped by the KEGG pathway of their KEGG reaction, so a group may be only a fragment of its pathway. Arrows are two-way because the pipeline did not curate directions.

reaction | equation | compartment | EC | gene rule | PMID
R07765 | H(+) + NADH(2-) + (2E)-Octadecenoyl-[acp] <=> Octadecanoyl-[acyl-carrier protein] + NAD(+) | intracellular | 1.3.1.93 | AXYL_00692 or AXYL_05113 | -
Acyl-[acyl-carrier-protein],hydrogen-donor:oxygen oxidoreductase | Oleoyl-[acyl-carrier protein] + 2 H2O + an oxidized electron acceptor <=> Octadecanoyl-[acyl-carrier protein] + AH2 + dioxygen | intracellular | 1.14.19.2 | AXYL_04077 | -
Hexadecanoyl-[acyl-carrier protein]:malonyl-CoA C-acyltransferase(decarboxylating, oxoacyl- and enoyl-reducing) | H(+) + NADH(2-) + trans-Hexadec-2-enoyl-[acp] <=> NAD(+) + palmitoyl-[acyl-carrier protein] | intracellular | 1.3.1.9, 2.3.1.86 | AXYL_00692 or AXYL_05113 | -
R07762 | CO(2) + 3-Oxostearoyl-[acp] + holo-[acyl-carrier protein] <=> carboxyacetyl-[acyl-carrier protein] + palmitoyl-[acyl-carrier protein] | intracellular | 2.3.1.179, 2.3.1.199, 2.3.1.41 | AXYL_01549 or AXYL_02345 or AXYL_02348 | -
Hexadecanoyl-[acyl-carrier protein:malonyl-CoA C-acyltransferase(decarboxylating, oxoacyl- and enoyl-reducing and thioester-hydrolysing) | H(+) + trans-Hexadec-2-enoyl-[acp] + NADPH <=> NADP(+) + palmitoyl-[acyl-carrier protein] | intracellular | 1.3.1.10, 2.3.1.85 | AXYL_00692 or AXYL_05113 | -
R07763 | H(+) + 3-Oxostearoyl-[acp] + NADPH <=> 3-Hydroxyoctadecanoyl-[acp] + NADP(+) | intracellular | 1.1.1.100 | AXYL_00259 or AXYL_00540 or AXYL_00804 or AXYL_01547 or AXYL_01697 or AXYL_02346 or AXYL_02490 or AXYL_02609 or AXYL_02888 or AXYL_03433 or AXYL_03872 or AXYL_04787 or AXYL_04869 or AXYL_04943 or AXYL_05472 or AXYL_05809 or AXYL_05924 or AXYL_06098 | -
R07764 | H2O + (2E)-Octadecenoyl-[acp] <=> 3-Hydroxyoctadecanoyl-[acp] | intracellular | 4.2.1.134 | AXYL_02812 | -
(3R)-3-Hydroxypalmitoyl-[acyl-carrier-protein]:NADP+ oxidoreductase | H(+) + 3-oxopalmitoyl-[acyl-carrier protein] + NADPH <=> (3R)-3-Hydroxypalmitoyl-[acyl-carrier protein] + NADP(+) | intracellular | 1.1.1.100, 2.3.1.85, 2.3.1.86 | AXYL_00259 or AXYL_00540 or AXYL_00804 or AXYL_01547 or AXYL_01697 or AXYL_02346 or AXYL_02490 or AXYL_02609 or AXYL_02888 or AXYL_03433 or AXYL_03872 or AXYL_04787 or AXYL_04869 or AXYL_04943 or AXYL_05472 or AXYL_05809 or AXYL_05924 or AXYL_06098 | -
(3R)-3-Hydroxypalmitoyl-[acyl-carrier-protein] hydro-lyase | H2O + trans-Hexadec-2-enoyl-[acp] <=> (3R)-3-Hydroxypalmitoyl-[acyl-carrier protein] | intracellular | 2.3.1.85, 2.3.1.86, 4.2.1.59, 4.2.1.61 | AXYL_02812 | -
(3R)-3-Hydroxytetradecanoyl-[acyl-carrier-protein]:NADP+ oxidoreductase | H(+) + 3-Oxotetradecanoyl-[acp] + NADPH <=> (3R)-3-Hydroxytetradecanoyl-[acyl-carrier protein] + NADP(+) | intracellular | 1.1.1.100, 2.3.1.85, 2.3.1.86 | AXYL_00259 or AXYL_00540 or AXYL_00804 or AXYL_01547 or AXYL_01697 or AXYL_02346 or AXYL_02490 or AXYL_02609 or AXYL_02888 or AXYL_03433 or AXYL_03872 or AXYL_04787 or AXYL_04869 or AXYL_04943 or AXYL_05472 or AXYL_05809 or AXYL_05924 or AXYL_06098 | -
(3R)-3-Hydroxypalmitoyl-[acyl-carrier-protein] hydro-lyase | H2O + trans-Tetradec-2-enoyl-[acp] <=> (3R)-3-Hydroxytetradecanoyl-[acyl-carrier protein] | intracellular | 2.3.1.85, 2.3.1.86, 4.2.1.59, 4.2.1.61 | AXYL_02812 | -
(3R)-3-Hydroxydodecanoyl-[acyl-carrier-protein]:NADP+ oxidoreductase | H(+) + 3-Oxododecanoyl-[acp] + NADPH <=> (R)-3-Hydroxydodecanoyl-[acp] + NADP(+) | intracellular | 1.1.1.100, 2.3.1.85, 2.3.1.86 | AXYL_00259 or AXYL_00540 or AXYL_00804 or AXYL_01547 or AXYL_01697 or AXYL_02346 or AXYL_02490 or AXYL_02609 or AXYL_02888 or AXYL_03433 or AXYL_03872 or AXYL_04787 or AXYL_04869 or AXYL_04943 or AXYL_05472 or AXYL_05809 or AXYL_05924 or AXYL_06098 | -
(3R)-3-Hydroxybutanoyl-[acyl-carrier-protein] hydro-lyase | H2O + trans-Dodec-2-enoyl-[acp] <=> (R)-3-Hydroxydodecanoyl-[acp] | intracellular | 2.3.1.85, 2.3.1.86, 4.2.1.58, 4.2.1.59, 4.2.1.60, 4.2.1.61 | AXYL_02812 | -
(3R)-3-Hydroxydecanoyl-[acyl-carrier-protein]:NADP+ oxidoreductase | H(+) + 3-Oxodecanoyl-[acp] + NADPH <=> (3R)-3-Hydroxydecanoyl-[acyl-carrier protein] + NADP(+) | intracellular | 1.1.1.100, 2.3.1.85, 2.3.1.86 | AXYL_00259 or AXYL_00540 or AXYL_00804 or AXYL_01547 or AXYL_01697 or AXYL_02346 or AXYL_02490 or AXYL_02609 or AXYL_02888 or AXYL_03433 or AXYL_03872 or AXYL_04787 or AXYL_04869 or AXYL_04943 or AXYL_05472 or AXYL_05809 or AXYL_05924 or AXYL_06098 | -
(3R)-3-Hydroxybutanoyl-[acyl-carrier-protein] hydro-lyase | H2O + trans-Dec-2-enoyl-[acp] <=> (3R)-3-Hydroxydecanoyl-[acyl-carrier protein] | intracellular | 2.3.1.85, 2.3.1.86, 4.2.1.58, 4.2.1.59, 4.2.1.60, 4.2.1.61 | AXYL_02812 | -
(3R)-3-Hydroxyoctanoyl-[acyl-carrier-protein]:NADP+ oxidoreductase | H(+) + 3-Oxooctanoyl-[acp] + NADPH <=> (3R)-3-Hydroxyoctanoyl-[acyl-carrier protein] + NADP(+) | intracellular | 1.1.1.100, 2.3.1.85, 2.3.1.86 | AXYL_00259 or AXYL_00540 or AXYL_00804 or AXYL_01547 or AXYL_01697 or AXYL_02346 or AXYL_02490 or AXYL_02609 or AXYL_02888 or AXYL_03433 or AXYL_03872 or AXYL_04787 or AXYL_04869 or AXYL_04943 or AXYL_05472 or AXYL_05809 or AXYL_05924 or AXYL_06098 | -
(3R)-3-Hydroxybutanoyl-[acyl-carrier-protein] hydro-lyase | H2O + trans-Oct-2-enoyl-[acp] <=> (3R)-3-Hydroxyoctanoyl-[acyl-carrier protein] | intracellular | 2.3.1.85, 2.3.1.86, 4.2.1.58, 4.2.1.59, 4.2.1.61 | AXYL_02812 | -
(3R)-3-Hydroxyhexanoyl-[acyl-carrier-protein]:NADP+ oxidoreductase | H(+) + 3-Oxohexanoyl-[acp] + NADPH <=> (R)-3-Hydroxyhexanoyl-[acp] + NADP(+) | intracellular | 1.1.1.100, 2.3.1.85, 2.3.1.86 | AXYL_00259 or AXYL_00540 or AXYL_00804 or AXYL_01547 or AXYL_01697 or AXYL_02346 or AXYL_02490 or AXYL_02609 or AXYL_02888 or AXYL_03433 or AXYL_03872 or AXYL_04787 or AXYL_04869 or AXYL_04943 or AXYL_05472 or AXYL_05809 or AXYL_05924 or AXYL_06098 | -
(3R)-3-Hydroxybutanoyl-[acyl-carrier-protein] hydro-lyase | H2O + trans-Hex-2-enoyl-[acp] <=> (R)-3-Hydroxyhexanoyl-[acp] | intracellular | 2.3.1.85, 2.3.1.86, 4.2.1.58, 4.2.1.59 | AXYL_02812 | -
(3R)-3-Hydroxybutanoyl-[acyl-carrier protein]:NADP+ oxidoreductase | H(+) + acetoacetyl-[acyl-carrier protein] + NADPH <=> NADP(+) + (3R)-3-Hydroxybutanoyl-[acyl-carrier protein] | intracellular | 1.1.1.100, 2.3.1.85, 2.3.1.86 | AXYL_00259 or AXYL_00540 or AXYL_00804 or AXYL_01547 or AXYL_01697 or AXYL_02346 or AXYL_02490 or AXYL_02609 or AXYL_02888 or AXYL_03433 or AXYL_03872 or AXYL_04787 or AXYL_04869 or AXYL_04943 or AXYL_05472 or AXYL_05809 or AXYL_05924 or AXYL_06098 | -
(3R)-3-Hydroxybutanoyl-[acyl-carrier-protein] hydro-lyase | H2O + But-2-enoyl-[acyl-carrier protein] <=> (3R)-3-Hydroxybutanoyl-[acyl-carrier protein] | intracellular | 4.2.1.58, 4.2.1.59 | AXYL_02812 | -
Tetradecanoyl-[acyl-carrier protein]:malonyl-CoA C-acyltransferase(decarboxylating, oxoacyl- and enoyl-reducing and thioester-hydrolysing) | H(+) + trans-Tetradec-2-enoyl-[acp] + NADPH <=> NADP(+) + myristoyl-[acyl-carrier protein] | intracellular | 1.3.1.10, 2.3.1.85 | AXYL_00692 or AXYL_05113 | -
Tetradecanoyl-[acyl-carrier protein]:malonyl-[acyl-carrier-protein] C-acyltransferase (decarboxylating) | CO(2) + 3-oxopalmitoyl-[acyl-carrier protein] + holo-[acyl-carrier protein] <=> carboxyacetyl-[acyl-carrier protein] + myristoyl-[acyl-carrier protein] | intracellular | 2.3.1.179, 2.3.1.180, 2.3.1.41, 2.3.1.85, 2.3.1.86 | AXYL_01549 or AXYL_02345 or AXYL_02348 | -
Acyl-[acyl-carrier-protein]:malonyl-[acyl-carrier-protein] C-acyltransferase (decarboxylating) | acetyl-[acyl-carrier protein] + carboxyacetyl-[acyl-carrier protein] <=> acetoacetyl-[acyl-carrier protein] + CO(2) + holo-[acyl-carrier protein] | intracellular | 2.3.1.179, 2.3.1.180, 2.3.1.41, 2.3.1.85, 2.3.1.86 | AXYL_01545 or AXYL_06326 or AXYL_02348 or AXYL_01549 or AXYL_02345 | -
acetyl-CoA:[acyl-carrier-protein] S-acetyltransferase | CoA + acetyl-[acyl-carrier protein] <=> acetyl-CoA(4-) + holo-[acyl-carrier protein] | intracellular | 2.3.1.179, 2.3.1.180, 2.3.1.38, 2.3.1.41, 2.3.1.85, 2.3.1.86 | AXYL_01545 or AXYL_06326 | -
dodecanoyl-[acyl-carrier-protein]:malonyl-[acyl-carrier-protein] C-acyltransferase (decarboxylating) | CO(2) + 3-Oxotetradecanoyl-[acp] + holo-[acyl-carrier protein] <=> carboxyacetyl-[acyl-carrier protein] + a dodecanoyl-[acp] | intracellular | 2.3.1.179, 2.3.1.180, 2.3.1.41, 2.3.1.85, 2.3.1.86 | AXYL_01549 or AXYL_02345 or AXYL_02348 | -
Dodecanoyl-[acyl-carrier protein]:malonyl-CoA C-acyltransferase(decarboxylating, oxoacyl- and enoyl-reducing) | H(+) + NADH(2-) + trans-Dodec-2-enoyl-[acp] <=> a dodecanoyl-[acp] + NAD(+) | intracellular | 1.3.1.9, 2.3.1.86 | AXYL_00692 or AXYL_05113 | -
Dodecanoyl-[acyl-carrier protein]: malonyl-CoA C-acyltransferase(decarboxylating, oxoacyl- and enoyl-reducing and thioester-hydrolysing) | H(+) + trans-Dodec-2-enoyl-[acp] + NADPH <=> NADP(+) + a dodecanoyl-[acp] | intracellular | 1.3.1.10, 2.3.1.85 | AXYL_00692 or AXYL_05113 | -
Dodecanoyl-[acyl-carrier-protein] hydrolase | H2O + a dodecanoyl-[acp] <=> H(+) + laurate + holo-[acyl-carrier protein] | intracellular | 3.1.2.14, 3.1.2.21 | - | -
Decanoyl-[acyl-carrier protein]:malonyl-[acyl-carrier-protein] C-acyltransferase (decarboxylating) | CO(2) + 3-Oxododecanoyl-[acp] + holo-[acyl-carrier protein] <=> decanoyl-[acyl-carrier protein] + carboxyacetyl-[acyl-carrier protein] | intracellular | 2.3.1.179, 2.3.1.180, 2.3.1.41, 2.3.1.85, 2.3.1.86 | AXYL_01549 or AXYL_02345 or AXYL_02348 | -
Decanoyl-[acyl-carrier protein]:malonyl-CoA C-acyltransferase(decarboxylating, oxoacyl- and enoyl-reducing) | H(+) + NADH(2-) + trans-Dec-2-enoyl-[acp] <=> decanoyl-[acyl-carrier protein] + NAD(+) | intracellular | 1.3.1.9, 2.3.1.86 | AXYL_00692 or AXYL_05113 | -
Decanoyl-[acyl-carrier protein]:malonyl-CoA C-acyltransferase(decarboxylating, oxoacyl- and enoyl-reducing and thioester-hydrolysing) | H(+) + trans-Dec-2-enoyl-[acp] + NADPH <=> decanoyl-[acyl-carrier protein] + NADP(+) | intracellular | 1.3.1.10, 2.3.1.85 | AXYL_00692 or AXYL_05113 | -
Octanoyl-[acyl-carrier protein]:malonyl-CoA C-acyltransferase(decarboxylating, oxoacyl- and enoyl-reducing and thioester-hydrolysing) | H(+) + trans-Oct-2-enoyl-[acp] + NADPH <=> NADP(+) + octanoyl-[acyl-carrier protein] | intracellular | 1.3.1.10, 2.3.1.85 | AXYL_00692 or AXYL_05113 | -
Hexanoyl-[acyl-carrier protein]:oxoacyl- and enoyl-reducing and thioester-hydrolysing) | H(+) + trans-Hex-2-enoyl-[acp] + NADPH <=> Hexanoyl-[acp] + NADP(+) | intracellular | 1.3.1.10, 2.3.1.85 | AXYL_00692 or AXYL_05113 | -
hexanoyl-[acyl-carrier protein]:malonyl-[acyl-carrier-protein] C-acyltransferase (decarboxylating) | CO(2) + 3-Oxooctanoyl-[acp] + holo-[acyl-carrier protein] <=> carboxyacetyl-[acyl-carrier protein] + Hexanoyl-[acp] | intracellular | 2.3.1.179, 2.3.1.180, 2.3.1.41, 2.3.1.85, 2.3.1.86 | AXYL_01549 or AXYL_02345 or AXYL_02348 | -
Hexanoyl-[acyl-carrier protein]:malonyl-CoA C-acyltransferase(decarboxylating, oxoacyl- and enoyl-reducing) | H(+) + NADH(2-) + trans-Hex-2-enoyl-[acp] <=> Hexanoyl-[acp] + NAD(+) | intracellular | 1.3.1.9, 2.3.1.86 | AXYL_00692 or AXYL_05113 | -
Tetradecanoyl-[acyl-carrier protein]:malonyl-CoA C-acyltransferase(decarboxylating, oxoacyl- and enoyl-reducing) | H(+) + NADH(2-) + trans-Tetradec-2-enoyl-[acp] <=> myristoyl-[acyl-carrier protein] + NAD(+) | intracellular | 1.3.1.9, 2.3.1.86 | AXYL_00692 or AXYL_05113 | -
Octanoyl-[acyl-carrier protein]:malonyl-CoA C-acyltransferase(decarboxylating, oxoacyl- and enoyl-reducing) | H(+) + NADH(2-) + trans-Oct-2-enoyl-[acp] <=> NAD(+) + octanoyl-[acyl-carrier protein] | intracellular | 1.3.1.9, 2.3.1.86 | AXYL_00692 or AXYL_05113 | -
Butyryl-[acyl-carrier protein]:malonyl-CoA C-acyltransferase(decarboxylating, oxoacyl- and enoyl-reducing) | H(+) + NADH(2-) + But-2-enoyl-[acyl-carrier protein] <=> Butyryl-[acp] + NAD(+) | intracellular | 1.3.1.9, 2.3.1.86 | AXYL_00692 or AXYL_05113 | -
butyryl-[acyl-carrier protein]:malonyl-[acyl-carrier-protein] C-acyltransferase (decarboxylating) | CO(2) + 3-Oxohexanoyl-[acp] + holo-[acyl-carrier protein] <=> carboxyacetyl-[acyl-carrier protein] + Butyryl-[acp] | intracellular | 2.3.1.179, 2.3.1.180, 2.3.1.41, 2.3.1.85, 2.3.1.86 | AXYL_01549 or AXYL_02345 or AXYL_02348 | -
Butyryl-[acyl-carrier protein]:malonyl-CoA C-acyltransferase(decarboxylating, oxoacyl- and enoyl-reducing and thioester-hydrolysing) | H(+) + But-2-enoyl-[acyl-carrier protein] + NADPH <=> Butyryl-[acp] + NADP(+) | intracellular | 1.3.1.10 | AXYL_00692 or AXYL_05113 | -
Octanoyl-[acyl-carrier protein]:malonyl-[acyl-carrier-protein] C-acyltransferase (decarboxylating) | CO(2) + 3-Oxodecanoyl-[acp] + holo-[acyl-carrier protein] <=> carboxyacetyl-[acyl-carrier protein] + octanoyl-[acyl-carrier protein] | intracellular | 2.3.1.179, 2.3.1.180, 2.3.1.41, 2.3.1.85, 2.3.1.86 | AXYL_01549 or AXYL_02345 or AXYL_02348 | -
Malonyl-CoA:[acyl-carrier-protein] S-malonyltransferase | CoA + carboxyacetyl-[acyl-carrier protein] <=> malonyl-CoA(5-) + holo-[acyl-carrier protein] | intracellular | 2.3.1.0, 2.3.1.39, 2.3.1.85, 2.3.1.86 | AXYL_01546 | -
Acetyl-CoA:carbon-dioxide ligase (ADP-forming) | H(+) + malonyl-CoA(5-) + ADP + phosphate <=> acetyl-CoA(4-) + ATP + bicarbonate | intracellular | 6.4.1.2 | AXYL_00624 or AXYL_00625 or AXYL_01528 or AXYL_04538 or AXYL_04916 | -
Palmitate:CoA ligase (AMP-forming) | diphosphate(3-) + AMP + palmitoyl-CoA <=> palmitate + CoA + ATP | intracellular | 6.2.1.12, 6.2.1.3 | AXYL_00813 or AXYL_02583 or AXYL_03945 or AXYL_04432 or AXYL_04504 or AXYL_06189 | -

Genes: AXYL_00692, AXYL_05113, AXYL_02812, AXYL_01549, AXYL_02345, AXYL_02348, AXYL_00259, AXYL_00540, AXYL_00804, AXYL_01547, AXYL_01697, AXYL_02346, AXYL_02490, AXYL_02609, AXYL_02888, AXYL_03433, AXYL_03872, AXYL_04787, AXYL_04869, AXYL_04943, AXYL_05472, AXYL_05809, AXYL_05924, AXYL_06098, AXYL_01545, AXYL_06326, AXYL_01546, AXYL_00813, AXYL_02583, AXYL_03945, AXYL_04432, AXYL_04504, AXYL_06189, AXYL_00624, AXYL_00625, AXYL_01528, AXYL_04538, AXYL_04916, AXYL_04077

Subsystem: Fatty acid biosynthesis